One subsystem of AGORA 1.03 Clostridium celatum DSM 1785, a genome-scale metabolic model of Clostridium celatum DSM 1785: 99 reactions and 9 genes.

1. 3-oxoacyl-[acyl-carrier-protein] synthase (n-C10:0), EC 2.3.1.86
   proton + Malonyl-[acyl-carrier protein] + Octanoyl-ACP (n-C8:0ACP) -> 3-Oxodecanoyl-[acyl-carrier protein] + acyl carrier protein + carbon dioxide  (cytosol)
   Genes: ((g.32222.CDS.3165) and (g.32222.CDS.3062)) or ((g.32222.CDS.736))

2. 3-oxoacyl-[acyl-carrier-protein] reductase (n-C10:0), EC 1.1.1.100, 2.3.1.-, 2.3.1.85
   3-Oxodecanoyl-[acyl-carrier protein] + proton + Nicotinamide adenine dinucleotide phosphate - reduced <-> (R)-3-Hydroxydecanoyl-[acyl-carrier protein] + Nicotinamide adenine dinucleotide phosphate  (cytosol)
   Genes: g.32222.CDS.2998 or g.32222.CDS.3346 or g.32222.CDS.1154 or g.32222.CDS.2518

3. acyl-[acyl-carrier-protein] synthetase  (n-C12:0), EC 6.2.1.
   acyl carrier protein + ATP + laurate -> AMP + Dodecanoyl-ACP (n-C12:0ACP) + Diphosphate  (cytosol)

4. 3-oxoacyl-[acyl-carrier-protein] synthase (n-C14:0), EC 2.3.1.86
   Dodecanoyl-ACP (n-C12:0ACP) + proton + Malonyl-[acyl-carrier protein] -> 3-Oxotetradecanoyl-[acyl-carrier protein] + acyl carrier protein + carbon dioxide  (cytosol)
   Genes: ((g.32222.CDS.3062) and (g.32222.CDS.3165)) or ((g.32222.CDS.736))

5. 3-oxoacyl-[acyl-carrier-protein] reductase (n-C14:0), EC 1.1.1.100, 2.3.1.-, 2.3.1.85
   3-Oxotetradecanoyl-[acyl-carrier protein] + proton + Nicotinamide adenine dinucleotide phosphate - reduced <-> (R)-3-Hydroxytetradecanoyl-[acyl-carrier protein] + Nicotinamide adenine dinucleotide phosphate  (cytosol)
   Genes: g.32222.CDS.2998 or g.32222.CDS.3346 or g.32222.CDS.1154 or g.32222.CDS.2518

6. 10-methyl-undecanoyl-ACPmalonyl-[acyl-carrier-protein] C-acyltransferase (decarboxylating)
   10-methyl-undecanoyl-ACP + proton + Malonyl-[acyl-carrier protein] -> 12-methyl-3-oxo-tridecanoyl-ACP + acyl carrier protein + carbon dioxide  (cytosol)
   Genes: (g.32222.CDS.3165) and (g.32222.CDS.3062)

7. 12-methyl-3-oxo-tridecanoyl-ACPNADP+ oxidoreductase
   12-methyl-3-oxo-tridecanoyl-ACP + proton + Nicotinamide adenine dinucleotide phosphate - reduced <-> 12-methyl-3-hydroxy-tridecanoyl-ACP + Nicotinamide adenine dinucleotide phosphate  (cytosol)
   Genes: g.32222.CDS.2998 or g.32222.CDS.3346 or g.32222.CDS.2518 or g.32222.CDS.1154

8. 3-oxoacyl-[acyl-carrier-protein] synthase (n-C12:0), EC 2.3.1.86
   Decanoyl-ACP (n-C10:0ACP) + proton + Malonyl-[acyl-carrier protein] -> 3-Oxododecanoyl-[acyl-carrier protein] + acyl carrier protein + carbon dioxide  (cytosol)
   Genes: ((g.32222.CDS.3062) and (g.32222.CDS.3165)) or ((g.32222.CDS.736))

9. 3-oxoacyl-[acyl-carrier-protein] reductase (n-C12:0), EC 1.1.1.100, 2.3.1.-, 2.3.1.85
   3-Oxododecanoyl-[acyl-carrier protein] + proton + Nicotinamide adenine dinucleotide phosphate - reduced <-> (R)-3-Hydroxydodecanoyl-[acyl-carrier protein] + Nicotinamide adenine dinucleotide phosphate  (cytosol)
   Genes: g.32222.CDS.2518 or g.32222.CDS.1154 or g.32222.CDS.3346 or g.32222.CDS.2998

10. 3-oxoacyl-[acyl-carrier-protein] synthase (n-C12:1), EC 2.3.1.41
   cis-dec-3-enoyl-[acyl-carrier protein] (n-C10:1) + proton + Malonyl-[acyl-carrier protein] -> 3-oxo-cis-dodec-5-enoyl-[acyl-carrier protein] + acyl carrier protein + carbon dioxide  (cytosol)

11. 12-methyl-tridecanoyl-ACPmalonyl-[acyl-carrier-protein] C-acyltransferase (decarboxylating)
   12-methyl-tridecanoyl-ACP + proton + Malonyl-[acyl-carrier protein] -> 14-methyl-3-oxo-pentadecanoyl-ACP + acyl carrier protein + carbon dioxide  (cytosol)
   Genes: (g.32222.CDS.3165) and (g.32222.CDS.3062)

12. 14-methyl-3-oxo-pentadecanoyl-ACPNADP+ oxidoreductase
   14-methyl-3-oxo-pentadecanoyl-ACP + proton + Nicotinamide adenine dinucleotide phosphate - reduced <-> 14-methyl-3-hydroxy-pentadecanoyl-ACP + Nicotinamide adenine dinucleotide phosphate  (cytosol)
   Genes: g.32222.CDS.2998 or g.32222.CDS.2518 or g.32222.CDS.1154 or g.32222.CDS.3346

13. 3-oxoacyl-[acyl-carrier-protein] synthase (n-C16:0), EC 2.3.1.86
   proton + Malonyl-[acyl-carrier protein] + Myristoyl-ACP (n-C14:0ACP) -> 3-Oxohexadecanoyl-[acyl-carrier protein] + acyl carrier protein + carbon dioxide  (cytosol)
   Genes: ((g.32222.CDS.3165) and (g.32222.CDS.3062)) or ((g.32222.CDS.736))

14. 3-oxoacyl-[acyl-carrier-protein] reductase (n-C16:0), EC 1.1.1.100, 2.3.1.-, 2.3.1.85
   3-Oxohexadecanoyl-[acyl-carrier protein] + proton + Nicotinamide adenine dinucleotide phosphate - reduced <-> R-3-hydroxypalmitoyl-[acyl-carrier protein] + Nicotinamide adenine dinucleotide phosphate  (cytosol)
   Genes: g.32222.CDS.3346 or g.32222.CDS.2518 or g.32222.CDS.1154 or g.32222.CDS.2998

15. 3-oxoacyl-[acyl-carrier-protein] synthase (n-C16:1), EC 2.3.1.41
   proton + Malonyl-[acyl-carrier protein] + cis-tetradec-7-enoyl-[acyl-carrier protein] (n-C14:1) -> 3-oxo-cis-palm-9-eoyl-[acyl-carrier protein] + acyl carrier protein + carbon dioxide  (cytosol)

16. 3-oxoacyl-[acyl-carrier-protein] synthase (n-C18:0), EC 2.3.1.41
   proton + Malonyl-[acyl-carrier protein] + Palmitoyl-ACP (n-C16:0ACP) -> 3-Oxooctadecanoyl-[acyl-carrier protein] + acyl carrier protein + carbon dioxide  (cytosol)
   Genes: (g.32222.CDS.3062) and (g.32222.CDS.3165)

17. 3-oxoacyl-[acyl-carrier-protein] reductase (n-C18:0), EC 1.1.1.100
   3-Oxooctadecanoyl-[acyl-carrier protein] + proton + Nicotinamide adenine dinucleotide phosphate - reduced <-> (R)-3-Hydroxyoctadecanoyl-[acyl-carrier protein] + Nicotinamide adenine dinucleotide phosphate  (cytosol)
   Genes: g.32222.CDS.1154 or g.32222.CDS.2518 or g.32222.CDS.3346 or g.32222.CDS.2998

18. 2-methylpropionyl-ACPmalonyl-[acyl-carrier-protein] C-acyltransferase (decarboxylating)
   2-methylpropionyl-ACP,isobutyryl-ACP + proton + Malonyl-[acyl-carrier protein] -> 4-methyl-3-oxo-pentanoyl-ACP + acyl carrier protein + carbon dioxide  (cytosol)
   Genes: (g.32222.CDS.3062) and (g.32222.CDS.3165)

19. 4-methyl-3-oxo-pentanoyl-ACPNADP+ oxidoreductase
   4-methyl-3-oxo-pentanoyl-ACP + proton + Nicotinamide adenine dinucleotide phosphate - reduced <-> 4-methyl-3-hydroxy-pentanoyl-ACP + Nicotinamide adenine dinucleotide phosphate  (cytosol)
   Genes: g.32222.CDS.2998 or g.32222.CDS.3346 or g.32222.CDS.2518 or g.32222.CDS.1154

20. 3-methylbutanoyl-ACPmalonyl-[acyl-carrier-protein] C-acyltransferase (decarboxylating)
   3-methylbutanoyl-ACP,isovaleryl-ACP + proton + Malonyl-[acyl-carrier protein] -> 5-methyl-3-oxo-hexanoyl-ACP + acyl carrier protein + carbon dioxide  (cytosol)
   Genes: (g.32222.CDS.3062) and (g.32222.CDS.3165)

21. 5-methyl-3-oxo-hexanoyl-ACPNADP+ oxidoreductase
   5-methyl-3-oxo-hexanoyl-ACP + proton + Nicotinamide adenine dinucleotide phosphate - reduced <-> 5-methyl-3-hydroxy-hexanoyl-ACP + Nicotinamide adenine dinucleotide phosphate  (cytosol)
   Genes: g.32222.CDS.2998 or g.32222.CDS.3346 or g.32222.CDS.1154 or g.32222.CDS.2518

22. 5-methyl-3-hydroxy-hexanoyl-ACP hydro-lyase
   5-methyl-3-hydroxy-hexanoyl-ACP -> 5-methyl-trans-hex-2-enoyl-ACP + Water  (cytosol)
   Genes: unknown gene

23. 5-methyl-trans-hex-2-enoyl-ACPNAD+ oxidoreductase (A-specific)
   5-methyl-trans-hex-2-enoyl-ACP + proton + Nicotinamide adenine dinucleotide - reduced -> 5-methyl-hexanoyl-ACP + Nicotinamide adenine dinucleotide  (cytosol)
   Genes: unknown gene

24. 5-methyl-hexanoyl-ACPmalonyl-[acyl-carrier-protein] C-acyltransferase (decarboxylating)
   5-methyl-hexanoyl-ACP + proton + Malonyl-[acyl-carrier protein] -> 7-methyl-3-oxo-octanoyl-ACP + acyl carrier protein + carbon dioxide  (cytosol)
   Genes: (g.32222.CDS.3165) and (g.32222.CDS.3062)

25. 7-methyl-3-oxo-octanoyl-ACPNADP+ oxidoreductase
   7-methyl-3-oxo-octanoyl-ACP + proton + Nicotinamide adenine dinucleotide phosphate - reduced <-> 7-methyl-3-hydroxy-octanoyl-ACP + Nicotinamide adenine dinucleotide phosphate  (cytosol)
   Genes: g.32222.CDS.2998 or g.32222.CDS.3346 or g.32222.CDS.2518 or g.32222.CDS.1154

26. 7-methyl-3-hydroxy-octanoyl-ACP hydro-lyase
   7-methyl-3-hydroxy-octanoyl-ACP -> 7-methyl-trans-oct-2-enoyl-ACP + Water  (cytosol)
   Genes: unknown gene

27. 7-methyl-trans-oct-2-enoyl-ACPNAD+ oxidoreductase (A-specific)
   7-methyl-trans-oct-2-enoyl-ACP + proton + Nicotinamide adenine dinucleotide - reduced -> 7-methyl-octanoyl-ACP + Nicotinamide adenine dinucleotide  (cytosol)
   Genes: unknown gene

28. 7-methyl-octanoyl-ACPmalonyl-[acyl-carrier-protein] C-acyltransferase (decarboxylating)
   7-methyl-octanoyl-ACP + proton + Malonyl-[acyl-carrier protein] -> 9-methyl-3-oxo-decanoyl-ACP + acyl carrier protein + carbon dioxide  (cytosol)
   Genes: (g.32222.CDS.3165) and (g.32222.CDS.3062)

29. 9-methyl-3-oxo-decanoyl-ACPNADP+ oxidoreductase
   9-methyl-3-oxo-decanoyl-ACP + proton + Nicotinamide adenine dinucleotide phosphate - reduced <-> 9-methyl-3-hydroxy-decanoyl-ACP + Nicotinamide adenine dinucleotide phosphate  (cytosol)
   Genes: g.32222.CDS.2518 or g.32222.CDS.1154 or g.32222.CDS.3346 or g.32222.CDS.2998

30. 9-methyl-3-hydroxy-decanoyl-ACP hydro-lyase
   9-methyl-3-hydroxy-decanoyl-ACP -> 9-methyl-trans-dec-2-enoyl-ACP + Water  (cytosol)
   Genes: unknown gene

31. 9-methyl-trans-dec-2-enoyl-ACPNAD+ oxidoreductase (A-specific)
   9-methyl-trans-dec-2-enoyl-ACP + proton + Nicotinamide adenine dinucleotide - reduced -> 9-methyl-decanoyl-ACP + Nicotinamide adenine dinucleotide  (cytosol)
   Genes: unknown gene

32. 9-methyl-decanoyl-ACPmalonyl-[acyl-carrier-protein] C-acyltransferase (decarboxylating)
   9-methyl-decanoyl-ACP + proton + Malonyl-[acyl-carrier protein] -> 11-methyl-3-oxo-dodecanoyl-ACP + acyl carrier protein + carbon dioxide  (cytosol)
   Genes: (g.32222.CDS.3165) and (g.32222.CDS.3062)

33. 11-methyl-3-oxo-dodecanoyl-ACPNADP+ oxidoreductase
   11-methyl-3-oxo-dodecanoyl-ACP + proton + Nicotinamide adenine dinucleotide phosphate - reduced <-> 11-methyl-3-hydroxy-dodecanoyl-ACP + Nicotinamide adenine dinucleotide phosphate  (cytosol)
   Genes: g.32222.CDS.3346 or g.32222.CDS.2518 or g.32222.CDS.1154 or g.32222.CDS.2998

34. 11-methyl-3-hydroxy-dodecanoyl-ACP hydro-lyase
   11-methyl-3-hydroxy-dodecanoyl-ACP -> 11-methyl-trans-dodec-2-enoyl-ACP + Water  (cytosol)
   Genes: unknown gene

35. 11-methyl-trans-dodec-2-enoyl-ACPNAD+ oxidoreductase (A-specific)
   11-methyl-trans-dodec-2-enoyl-ACP + proton + Nicotinamide adenine dinucleotide - reduced -> 11-methyl-dodecanoyl-ACP + Nicotinamide adenine dinucleotide  (cytosol)
   Genes: unknown gene

36. 11-methyl-dodecanoyl-ACPmalonyl-[acyl-carrier-protein] C-acyltransferase (decarboxylating)
   11-methyl-dodecanoyl-ACP + proton + Malonyl-[acyl-carrier protein] -> 13-methyl-3-oxo-tetra-decanoyl-ACP + acyl carrier protein + carbon dioxide  (cytosol)
   Genes: (g.32222.CDS.3165) and (g.32222.CDS.3062)

37. 13-methyl-3-oxo-tetra-decanoyl-ACPNADP+ oxidoreductase
   13-methyl-3-oxo-tetra-decanoyl-ACP + proton + Nicotinamide adenine dinucleotide phosphate - reduced <-> 13-methyl-3-hydroxy-tetra-decanoyl-ACP + Nicotinamide adenine dinucleotide phosphate  (cytosol)
   Genes: g.32222.CDS.2998 or g.32222.CDS.2518 or g.32222.CDS.1154 or g.32222.CDS.3346

38. 13-methyl-3-hydroxy-tetra-decanoyl-ACP hydro-lyase
   13-methyl-3-hydroxy-tetra-decanoyl-ACP -> 13-methyl-trans-tetra-dec-2-enoyl-ACP + Water  (cytosol)
   Genes: unknown gene

39. 13-methyl-trans-tetra-dec-2-enoyl-ACPNAD+ oxidoreductase (A-specific)
   13-methyl-trans-tetra-dec-2-enoyl-ACP + proton + Nicotinamide adenine dinucleotide - reduced -> 13-methyl-tetra-decanoyl-ACP + Nicotinamide adenine dinucleotide  (cytosol)
   Genes: unknown gene

40. 13-methyl-tetra-decanoyl-ACPmalonyl-[acyl-carrier-protein] C-acyltransferase (decarboxylating)
   13-methyl-tetra-decanoyl-ACP + proton + Malonyl-[acyl-carrier protein] -> 15-methyl-3-oxo-hexa-decanoyl-ACP + acyl carrier protein + carbon dioxide  (cytosol)
   Genes: (g.32222.CDS.3165) and (g.32222.CDS.3062)

41. 15-methyl-3-oxo-hexa-decanoyl-ACPNADP+ oxidoreductase
   15-methyl-3-oxo-hexa-decanoyl-ACP + proton + Nicotinamide adenine dinucleotide phosphate - reduced <-> 15-methyl-3-hydroxy-hexa-decanoyl-ACP + Nicotinamide adenine dinucleotide phosphate  (cytosol)
   Genes: g.32222.CDS.2998 or g.32222.CDS.3346 or g.32222.CDS.2518 or g.32222.CDS.1154

42. 15-methyl-3-hydroxy-hexa-decanoyl-ACP hydro-lyase
   15-methyl-3-hydroxy-hexa-decanoyl-ACP -> 15-methyl-trans-hexa-dec-2-enoyl-ACP + Water  (cytosol)
   Genes: unknown gene

43. 15-methyl-trans-hexa-dec-2-enoyl-ACPNAD+ oxidoreductase (A-specific)
   15-methyl-trans-hexa-dec-2-enoyl-ACP + proton + Nicotinamide adenine dinucleotide - reduced -> 15-methyl-hexa-decanoyl-ACP + Nicotinamide adenine dinucleotide  (cytosol)
   Genes: unknown gene

44. 4-methyl-3-oxo-hexanoyl-ACPmalonyl-[acyl-carrier-protein] C-acyltransferase (decarboxylating)
   2-methylbutanoyl-ACP,2-methylbutyryl-ACP + proton + Malonyl-[acyl-carrier protein] -> 4-methyl-3-oxo-hexanoyl-ACP + acyl carrier protein + carbon dioxide  (cytosol)
   Genes: (g.32222.CDS.3062) and (g.32222.CDS.3165)

45. 4-methyl-3-oxo-hexanoyl-ACPNADP+ oxidoreductase
   4-methyl-3-oxo-hexanoyl-ACP + proton + Nicotinamide adenine dinucleotide phosphate - reduced <-> 4-methyl-3-hydroxy-hexanoyl-ACP + Nicotinamide adenine dinucleotide phosphate  (cytosol)
   Genes: g.32222.CDS.2998 or g.32222.CDS.3346 or g.32222.CDS.2518 or g.32222.CDS.1154

46. 4-methyl-3-hydroxy-hexanoyl-ACP hydro-lyase
   4-methyl-3-hydroxy-hexanoyl-ACP -> 4-methyl-trans-hex-2-enoyl-ACP + Water  (cytosol)
   Genes: unknown gene

47. 4-methyl-trans-hex-2-enoyl-ACPNAD+ oxidoreductase (A-specific)
   4-methyl-trans-hex-2-enoyl-ACP + proton + Nicotinamide adenine dinucleotide - reduced -> 4-methyl-hexanoyl-ACP + Nicotinamide adenine dinucleotide  (cytosol)
   Genes: unknown gene

48. 4-methyl-hexanoyl-ACPmalonyl-[acyl-carrier-protein] C-acyltransferase (decarboxylating)
   4-methyl-hexanoyl-ACP + proton + Malonyl-[acyl-carrier protein] -> 6-methyl-3-oxo-octanoyl-ACP + acyl carrier protein + carbon dioxide  (cytosol)
   Genes: (g.32222.CDS.3165) and (g.32222.CDS.3062)

49. 6-methyl-3-oxo-octanoyl-ACPNADP+ oxidoreductase
   6-methyl-3-oxo-octanoyl-ACP + proton + Nicotinamide adenine dinucleotide phosphate - reduced <-> 6-methyl-3-hydroxy-octanoyl-ACP + Nicotinamide adenine dinucleotide phosphate  (cytosol)
   Genes: g.32222.CDS.2998 or g.32222.CDS.3346 or g.32222.CDS.1154 or g.32222.CDS.2518

50. 6-methyl-3-hydroxy-octanoyl-ACP hydro-lyase
   6-methyl-3-hydroxy-octanoyl-ACP -> 6-methyl-trans-oct-2-enoyl-ACP + Water  (cytosol)
   Genes: unknown gene

51. 6-methyl-trans-oct-2-enoyl-ACPNAD+ oxidoreductase (A-specific)
   6-methyl-trans-oct-2-enoyl-ACP + proton + Nicotinamide adenine dinucleotide - reduced -> 6-methyl-octanoyl-ACP + Nicotinamide adenine dinucleotide  (cytosol)
   Genes: unknown gene

52. 6-methyl-octanoyl-ACPmalonyl-[acyl-carrier-protein] C-acyltransferase (decarboxylating)
   6-methyl-octanoyl-ACP + proton + Malonyl-[acyl-carrier protein] -> 8-methyl-3-oxo-decanoyl-ACP + acyl carrier protein + carbon dioxide  (cytosol)
   Genes: (g.32222.CDS.3165) and (g.32222.CDS.3062)

53. 8-methyl-3-oxo-decanoyl-ACPNADP+ oxidoreductase
   8-methyl-3-oxo-decanoyl-ACP + proton + Nicotinamide adenine dinucleotide phosphate - reduced <-> 8-methyl-3-hydroxy-decanoyl-ACP + Nicotinamide adenine dinucleotide phosphate  (cytosol)
   Genes: g.32222.CDS.1154 or g.32222.CDS.2518 or g.32222.CDS.3346 or g.32222.CDS.2998

54. 8-methyl-3-hydroxy-decanoyl-ACP hydro-lyase
   8-methyl-3-hydroxy-decanoyl-ACP -> 8-methyl-trans-dec-2-enoyl-ACP + Water  (cytosol)
   Genes: unknown gene

55. 8-methyl-trans-dec-2-enoyl-ACPNAD+ oxidoreductase (A-specific)
   8-methyl-trans-dec-2-enoyl-ACP + proton + Nicotinamide adenine dinucleotide - reduced -> 8-methyl-decanoyl-ACP + Nicotinamide adenine dinucleotide  (cytosol)
   Genes: unknown gene

56. 8-methyl-decanoyl-ACPmalonyl-[acyl-carrier-protein] C-acyltransferase (decarboxylating)
   8-methyl-decanoyl-ACP + proton + Malonyl-[acyl-carrier protein] -> 10-methyl-3-oxo-dodecanoyl-ACP + acyl carrier protein + carbon dioxide  (cytosol)
   Genes: (g.32222.CDS.3165) and (g.32222.CDS.3062)

57. 10-methyl-3-oxo-dodecanoyl-ACPNADP+ oxidoreductase
   10-methyl-3-oxo-dodecanoyl-ACP + proton + Nicotinamide adenine dinucleotide phosphate - reduced <-> 10-methyl-3-hydroxy-dodecanoyl-ACP + Nicotinamide adenine dinucleotide phosphate  (cytosol)
   Genes: g.32222.CDS.1154 or g.32222.CDS.2518 or g.32222.CDS.3346 or g.32222.CDS.2998

58. 10-methyl-3-hydroxy-dodecanoyl-ACP hydro-lyase
   10-methyl-3-hydroxy-dodecanoyl-ACP -> 10-methyl-trans-dodec-2-enoyl-ACP + Water  (cytosol)
   Genes: unknown gene

59. 10-methyl-trans-dodec-2-enoyl-ACPNAD+ oxidoreductase (A-specific)
   10-methyl-trans-dodec-2-enoyl-ACP + proton + Nicotinamide adenine dinucleotide - reduced -> 10-methyl-dodecanoyl-ACP + Nicotinamide adenine dinucleotide  (cytosol)
   Genes: unknown gene

60. 10-methyl-dodecanoyl-ACPmalonyl-[acyl-carrier-protein] C-acyltransferase (decarboxylating)
   10-methyl-dodecanoyl-ACP + proton + Malonyl-[acyl-carrier protein] -> 12-methyl-3-oxo-tetra-decanoyl-ACP + acyl carrier protein + carbon dioxide  (cytosol)
   Genes: (g.32222.CDS.3165) and (g.32222.CDS.3062)

61. 12-methyl-3-oxo-tetra-decanoyl-ACPNADP+ oxidoreductase
   12-methyl-3-oxo-tetra-decanoyl-ACP + proton + Nicotinamide adenine dinucleotide phosphate - reduced <-> 12-methyl-3-hydroxy-tetra-decanoyl-ACP + Nicotinamide adenine dinucleotide phosphate  (cytosol)
   Genes: g.32222.CDS.3346 or g.32222.CDS.2518 or g.32222.CDS.1154 or g.32222.CDS.2998

62. 12-methyl-3-hydroxy-tetra-decanoyl-ACP hydro-lyase
   12-methyl-3-hydroxy-tetra-decanoyl-ACP -> 12-methyl-trans-tetra-dec-2-enoyl-ACP + Water  (cytosol)
   Genes: unknown gene

63. 12-methyl-trans-tetra-dec-2-enoyl-ACPNAD+ oxidoreductase (A-specific)
   12-methyl-trans-tetra-dec-2-enoyl-ACP + proton + Nicotinamide adenine dinucleotide - reduced -> 12-methyl-tetra-decanoyl-ACP + Nicotinamide adenine dinucleotide  (cytosol)
   Genes: unknown gene

64. 12-methyl-tetra-decanoyl-ACPmalonyl-[acyl-carrier-protein] C-acyltransferase (decarboxylating)
   12-methyl-tetra-decanoyl-ACP + proton + Malonyl-[acyl-carrier protein] -> 14-methyl-3-oxo-hexa-decanoyl-ACP + acyl carrier protein + carbon dioxide  (cytosol)
   Genes: (g.32222.CDS.3165) and (g.32222.CDS.3062)

65. 14-methyl-3-oxo-hexa-decanoyl-ACPNADP+ oxidoreductase
   14-methyl-3-oxo-hexa-decanoyl-ACP + proton + Nicotinamide adenine dinucleotide phosphate - reduced <-> 14-methyl-3-hydroxy-hexa-decanoyl-ACP + Nicotinamide adenine dinucleotide phosphate  (cytosol)
   Genes: g.32222.CDS.2998 or g.32222.CDS.3346 or g.32222.CDS.2518 or g.32222.CDS.1154

66. 14-methyl-3-hydroxy-hexa-decanoyl-ACP hydro-lyase
   14-methyl-3-hydroxy-hexa-decanoyl-ACP -> 14-methyl-trans-hexa-dec-2-enoyl-ACP + Water  (cytosol)
   Genes: unknown gene

67. 14-methyl-trans-hexa-dec-2-enoyl-ACPNAD+ oxidoreductase (A-specific)
   14-methyl-trans-hexa-dec-2-enoyl-ACP + proton + Nicotinamide adenine dinucleotide - reduced -> 14-methyl-hexa-decanoyl-ACP + Nicotinamide adenine dinucleotide  (cytosol)
   Genes: unknown gene

68. 4-methyl-pentanoyl-ACPmalonyl-[acyl-carrier-protein] C-acyltransferase (decarboxylating)
   4-methyl-pentanoyl-ACP + proton + Malonyl-[acyl-carrier protein] -> 6-methyl-3-oxo-heptanoyl-ACP + acyl carrier protein + carbon dioxide  (cytosol)
   Genes: (g.32222.CDS.3062) and (g.32222.CDS.3165)

69. 6-methyl-3-oxo-heptanoyl-ACPNADP+ oxidoreductase
   6-methyl-3-oxo-heptanoyl-ACP + proton + Nicotinamide adenine dinucleotide phosphate - reduced <-> 6-methyl-3-hydroxy-heptanoyl-ACP + Nicotinamide adenine dinucleotide phosphate  (cytosol)
   Genes: g.32222.CDS.2998 or g.32222.CDS.2518 or g.32222.CDS.1154 or g.32222.CDS.3346

70. 3-oxoacyl-[acyl-carrier-protein] synthase (n-C6:0), EC 2.3.1.86
   Butyryl-ACP (n-C4:0ACP) + proton + Malonyl-[acyl-carrier protein] -> 3-Oxohexanoyl-[acyl-carrier protein] + acyl carrier protein + carbon dioxide  (cytosol)
   Genes: ((g.32222.CDS.3165) and (g.32222.CDS.3062)) or ((g.32222.CDS.736))

71. 3-oxoacyl-[acyl-carrier-protein] reductase (n-C6:0), EC 1.1.1.100, 2.3.1.-, 2.3.1.85
   3-Oxohexanoyl-[acyl-carrier protein] + proton + Nicotinamide adenine dinucleotide phosphate - reduced <-> (R)-3-Hydroxyhexanoyl-[acyl-carrier protein] + Nicotinamide adenine dinucleotide phosphate  (cytosol)
   Genes: g.32222.CDS.3346 or g.32222.CDS.2518 or g.32222.CDS.1154 or g.32222.CDS.2998

72. 6-methyl-heptanoyl-ACPmalonyl-[acyl-carrier-protein] C-acyltransferase (decarboxylating)
   6-methyl-heptanoyl-ACP + proton + Malonyl-[acyl-carrier protein] -> 8-methyl-3-oxo-nonanoyl-ACP + acyl carrier protein + carbon dioxide  (cytosol)
   Genes: (g.32222.CDS.3062) and (g.32222.CDS.3165)

73. 8-methyl-3-oxo-nonanoyl-ACPNADP+ oxidoreductase
   8-methyl-3-oxo-nonanoyl-ACP + proton + Nicotinamide adenine dinucleotide phosphate - reduced <-> 8-methyl-3-hydroxy-nonanoyl-ACP + Nicotinamide adenine dinucleotide phosphate  (cytosol)
   Genes: g.32222.CDS.1154 or g.32222.CDS.2518 or g.32222.CDS.3346 or g.32222.CDS.2998

74. 3-oxoacyl-[acyl-carrier-protein] synthase (n-C8:0), EC 2.3.1.86
   proton + Hexanoyl-ACP (n-C6:0ACP) + Malonyl-[acyl-carrier protein] -> 3-Oxooctanoyl-[acyl-carrier protein] + acyl carrier protein + carbon dioxide  (cytosol)
   Genes: ((g.32222.CDS.3165) and (g.32222.CDS.3062)) or ((g.32222.CDS.736))

75. 3-oxoacyl-[acyl-carrier-protein] reductase (n-C8:0), EC 1.1.1.100, 2.3.1.-, 2.3.1.85
   3-Oxooctanoyl-[acyl-carrier protein] + proton + Nicotinamide adenine dinucleotide phosphate - reduced <-> (R)-3-Hydroxyoctanoyl-[acyl-carrier protein] + Nicotinamide adenine dinucleotide phosphate  (cytosol)
   Genes: g.32222.CDS.3346 or g.32222.CDS.2518 or g.32222.CDS.1154 or g.32222.CDS.2998

76. 8-methyl-nonanoyl-ACPmalonyl-[acyl-carrier-protein] C-acyltransferase (decarboxylating)
   8-methyl-nonanoyl-ACP + proton + Malonyl-[acyl-carrier protein] -> 10-methyl-3-oxo-undecanoyl-ACP + acyl carrier protein + carbon dioxide  (cytosol)
   Genes: (g.32222.CDS.3165) and (g.32222.CDS.3062)

77. 10-methyl-3-oxo-undecanoyl-ACPNADP+ oxidoreductase
   10-methyl-3-oxo-undecanoyl-ACP + proton + Nicotinamide adenine dinucleotide phosphate - reduced <-> 10-methyl-3-hydroxy-undecanoyl-ACP + Nicotinamide adenine dinucleotide phosphate  (cytosol)
   Genes: g.32222.CDS.3346 or g.32222.CDS.1154 or g.32222.CDS.2518 or g.32222.CDS.2998

78. enoyl-[acyl-carrier-protein] reductase (NADH) (n-C12:1), EC 1.3.1.9
   proton + Nicotinamide adenine dinucleotide - reduced + trans-3-cis-5-dodecenoyl-[acyl-carrier protein] -> cis-dodec-5-enoyl-[acyl-carrier protein] (n-C12:1) + Nicotinamide adenine dinucleotide  (cytosol)

79. 3-oxoacyl-[acyl-carrier-protein] synthase (n-C14:1), EC 2.3.1.41
   cis-dodec-5-enoyl-[acyl-carrier protein] (n-C12:1) + proton + Malonyl-[acyl-carrier protein] -> 3-oxo-cis-myristol-7-eoyl-[acyl-carrier protein] + acyl carrier protein + carbon dioxide  (cytosol)

80. enoyl-[acyl-carrier-protein] reductase (NADH) (n-C16:1), EC 1.3.1.9
   proton + Nicotinamide adenine dinucleotide - reduced + trans-3-cis-9-palmitoleoyl-[acyl-carrier protein] -> cis-hexadec-9-enoyl-[acyl-carrier protein] (n-C16:1) + Nicotinamide adenine dinucleotide  (cytosol)

81. 3-oxoacyl-[acyl-carrier-protein] synthase (n-C18:1), EC 2.3.1.179
   proton + cis-hexadec-9-enoyl-[acyl-carrier protein] (n-C16:1) + Malonyl-[acyl-carrier protein] -> 3-oxo-cis-vacc-11-enoyl-[acyl-carrier protein] + acyl carrier protein + carbon dioxide  (cytosol)

82. enoyl-[acyl-carrier-protein] reductase (NADH) (n-C18:1), EC 1.3.1.9
   proton + Nicotinamide adenine dinucleotide - reduced + trans-3-cis-11-vacceoyl-[acyl-carrier protein] -> Nicotinamide adenine dinucleotide + cis-octadec-11-enoyl-[acyl-carrier protein] (n-C18:1)  (cytosol)

83. 3-hydroxyacyl-CoA ((R)-3-hydroxybutanoyl-CoA)
   (R)-3-hydroxybutanoyl-CoA(4-) <-> crotonoyl-CoA(4-) + Water  (cytosol)
   Genes: g.32222.CDS.252

84. 3-hydroxyacyl-CoA dehydratase (3-hydroxybutanoyl-CoA), EC 4.2.1.150, 4.2.1.17, 4.2.1.55
   (S)-3-hydroxybutanoyl-CoA(4-) <-> crotonoyl-CoA(4-) + Water  (cytosol)

85. fatty-acid--CoA ligase (tetradecanoate)
   ATP + Coenzyme A + tetradecanoate (n-C14:0) <-> AMP + Diphosphate + Tetradecanoyl-CoA (n-C14:0CoA)  (cytosol)
   Genes: g.32222.CDS.3121

86. fatty-acid--CoA ligase (hexadecanoate), EC 6.2.1.3
   ATP + Coenzyme A + Hexadecanoate (n-C16:0) <-> AMP + Palmitoyl-CoA (n-C16:0CoA) + Diphosphate  (cytosol)
   Genes: g.32222.CDS.3121

87. Fatty-Acid- Coenzyme A Ligase (Hexadecenoate)
   ATP + Coenzyme A + Hexadecenoate (n-C16:1) <-> AMP + Hexadecenoyl-CoA (n-C16:1CoA) + Diphosphate  (cytosol)
   Genes: g.32222.CDS.3121

88. fatty-acid--CoA ligase (octadecanoate), EC 6.2.1.3
   ATP + Coenzyme A + octadecanoate (n-C18:0) <-> AMP + Diphosphate + Stearoyl-CoA (n-C18:0CoA)  (cytosol)
   Genes: g.32222.CDS.3121

89. fatty-acid--CoA ligase (octadecenoate)
   ATP + Coenzyme A + octadecenoate (n-C18:1) <-> AMP + Octadecenoyl-CoA (n-C18:1CoA) + Diphosphate  (cytosol)
   Genes: g.32222.CDS.3121

90. fatty-acid--CoA ligase (ANTEISO15)
   ATP + Coenzyme A + Fatty acid (Anteiso-C15:0) <-> fa4coa,Anteiso-C15:0 CoA Anteisopentadecanoyl-CoA + AMP + Diphosphate  (cytosol)
   Genes: g.32222.CDS.3121

91. fatty-acid--CoA ligase (ANTEISO17)
   ATP + Coenzyme A + Fatty acid (Anteiso-C17:0) <-> fa12coa,Anteiso-C17:0 CoA Anteisoheptadecanoyl-CoA + AMP + Diphosphate  (cytosol)
   Genes: g.32222.CDS.3121

92. fatty-acid--CoA ligase (ISO14)
   ATP + Coenzyme A + Fatty acid (Iso-C14:0) <-> AMP + fa1coa,Iso-C14:0 CoA Isotetradecanoyl-CoA + Diphosphate  (cytosol)
   Genes: g.32222.CDS.3121

93. fatty-acid--CoA ligase (ISO15)
   ATP + Coenzyme A + Fatty acid (Iso-C15:0) <-> AMP + fa3coa,Iso-C15:0 CoA Isopentadecanoyl-CoA + Diphosphate  (cytosol)
   Genes: g.32222.CDS.3121

94. fatty-acid--CoA ligase (ISO16)
   ATP + Coenzyme A + Fatty acid (iso-C16:0) <-> AMP + fa6coa,Iso-C16:0 CoA Isohexadecanoyl-CoA + Diphosphate  (cytosol)
   Genes: g.32222.CDS.3121

95. fatty-acid--CoA ligase (ISO17)
   ATP + Coenzyme A + Fatty acid (Iso-C17:0) <-> AMP + fa11coa, Iso-C17:0 CoA Isoheptadecanoyl-CoA + Diphosphate  (cytosol)
   Genes: g.32222.CDS.3121

96. 3-hydroxyacyl-CoA dehydrogenase (acetoacetyl-CoA), EC 1.1.1.35
   Acetoacetyl-CoA + proton + Nicotinamide adenine dinucleotide - reduced <-> (S)-3-hydroxybutanoyl-CoA(4-) + Nicotinamide adenine dinucleotide  (cytosol)

97. beta-ketoacyl-ACP synthase, EC 2.3.1.-, 2.3.1.179, 2.3.1.180
   Acetyl-ACP + proton + Malonyl-[acyl-carrier protein] -> acyl carrier protein + Acetoacetyl-ACP + carbon dioxide  (cytosol)
   Genes: ((g.32222.CDS.3062) and (g.32222.CDS.3165)) or ((g.32222.CDS.736))

98. 3-oxoacyl-[acyl-carrier-protein] reductase (n-C4:0), EC 1.1.1.100
   Acetoacetyl-ACP + proton + Nicotinamide adenine dinucleotide phosphate - reduced <-> (3R)-3-Hydroxyacyl-[acyl-carrier protein] + Nicotinamide adenine dinucleotide phosphate  (cytosol)
   Genes: g.32222.CDS.2998 or g.32222.CDS.3346 or g.32222.CDS.2518 or g.32222.CDS.1154

99. 3-hydroxy-palmetoyl-ACP synthesis
   2 proton + Malonyl-[acyl-carrier protein] + Myristoyl-ACP (n-C14:0ACP) + Nicotinamide adenine dinucleotide phosphate - reduced -> R-3-hydroxypalmitoyl-[acyl-carrier protein] + acyl carrier protein + carbon dioxide + Nicotinamide adenine dinucleotide phosphate  (cytosol)

Genes: g.32222.CDS.2998, g.32222.CDS.3346, g.32222.CDS.1154, g.32222.CDS.2518, g.32222.CDS.3165, g.32222.CDS.3062, g.32222.CDS.736, g.32222.CDS.252, g.32222.CDS.3121

Subsystem: Fatty acid synthesis